m9-EX_gal_e10.0-EX_thm_e20.0Context_Model (extrevaro/e-merlin): Arginine and proline metabolism
Organism: Escherichia coli str. K-12 substr. MG1655
22 reactions and 25 genes.
The model file names no subsystems; reactions are grouped by the subsystem or pathway that their identifiers have in BiGG, VMH, KEGG or MetaCyc, so a group may be only a fragment of its pathway.

1. Aminobutyraldehyde dehydrogenase, EC 1.2.1.-, 1.2.1.19, 1.2.1.3
   4-Aminobutanal + H2O + Nicotinamide adenine dinucleotide -> 4-Aminobutanoate + 2 H+ + Nicotinamide adenine dinucleotide - reduced  (cytosol)
   Genes: patD [b1444]

2. 4-aminobutyrate transaminase, EC 2.6.1.19
   4-Aminobutanoate + 2-Oxoglutarate -> L-Glutamate + Succinic semialdehyde  (cytosol)
   Genes: puuE [b1302] or gabT [b2662]

3. Acetylornithine transaminase, EC 2.6.1.11
   N2-Acetyl-L-ornithine + 2-Oxoglutarate <-> N-Acetyl-L-glutamate 5-semialdehyde + L-Glutamate  (cytosol)
   Genes: astC [b1748] or argD [b3359]

4. Glutamate 5-kinase, EC 2.7.2.11
   ATP C10H12N5O13P3 + L-Glutamate -> ADP C10H12N5O10P2 + L-Glutamate 5-phosphate  (cytosol)
   Genes: proB [b0242]

5. Glutamate-5-semialdehyde dehydrogenase, EC 1.2.1.41
   L-Glutamate 5-phosphate + H+ + Nicotinamide adenine dinucleotide phosphate - reduced -> L-Glutamate 5-semialdehyde + Nicotinamide adenine dinucleotide phosphate + Phosphate  (cytosol)
   Genes: proA [b0243]

6. L-glutamate 5-semialdehyde dehydratase (spontaneous)
   L-Glutamate 5-semialdehyde -> 1-Pyrroline-5-carboxylate + H2O + H+  (cytosol)
   Genes: none (spontaneous)

7. 1-pyrroline-5-carboxylate dehydrogenase, EC 1.2.1.88, 1.5.1.12
   1-Pyrroline-5-carboxylate + 2 H2O + Nicotinamide adenine dinucleotide -> L-Glutamate + H+ + Nicotinamide adenine dinucleotide - reduced  (cytosol)
   Genes: putA [b1014]

8. Pyrroline-5-carboxylate reductase, EC 1.5.1.2
   1-Pyrroline-5-carboxylate + 2 H+ + Nicotinamide adenine dinucleotide phosphate - reduced -> Nicotinamide adenine dinucleotide phosphate + L-Proline  (cytosol)
   Genes: proC [b0386]

9. Proline dehydrogenase, EC 1.5.-.-, 1.5.99.8
   Flavin adenine dinucleotide oxidized + L-Proline -> 1-Pyrroline-5-carboxylate + Flavin adenine dinucleotide reduced + H+  (cytosol)
   Genes: putA [b1014]

10. Gamma-hydroxybutyrate dehydrogenase (NADH), EC 1.1.1.61
   H+ + Nicotinamide adenine dinucleotide - reduced + Succinic semialdehyde <-> Gamma-hydroxybutyrate + Nicotinamide adenine dinucleotide  (cytosol)
   Genes: yihU [b3882]

11. Succinate-semialdehyde dehydrogenase (NADP), EC 1.2.1.16, 1.2.1.79
   H2O + Nicotinamide adenine dinucleotide phosphate + Succinic semialdehyde -> 2 H+ + Nicotinamide adenine dinucleotide phosphate - reduced + Succinate  (cytosol)
   Genes: sad [b1525] or gabD [b2661]

12. Adenosylmethionine decarboxylase, EC 4.1.1.50
   S-Adenosyl-L-methionine + H+ -> S-Adenosylmethioninamine + CO2  (cytosol)
   Genes: speD [b0120]

13. Spermidine synthase, EC 2.5.1.16
   S-Adenosylmethioninamine + Putrescine -> 5-Methylthioadenosine + H+ + Spermidine  (cytosol)
   Genes: speE [b0121]

14. Methylthioadenosine nucleosidase, EC 3.2.2.16, 3.2.2.9
   5-Methylthioadenosine + H2O -> 5-Methylthio-D-ribose + Adenine  (cytosol)
   Genes: mtn [b0159]

15. Aminopeptidase (pro-gly)
   H2O + L-Prolinylglycine -> Glycine + L-Proline  (cytosol)
   Genes: pepD [b0237] or pepN [b0932] or pepB [b2523] or pepA [b4260]

16. Arginine decarboxylase, EC 4.1.1.19
   L-Arginine + H+ -> Agmatine + CO2  (cytosol)
   Genes: adiA [b4117]

17. Agmatinase, EC 3.5.3.11
   Agmatine + H2O -> Putrescine + Urea CH4N2O  (cytosol)
   Genes: speB [b2937]

18. Arginine decarboxylase, EC 4.1.1.19
   L-Arginine + H+ -> Agmatine + CO2  (periplasm)
   Genes: speA [b2938]

19. Succinylarginine dihydrolase, EC 3.5.3.23
   2 H2O + 2 H+ + N2-Succinyl-L-arginine -> CO2 + 2 Ammonium + N2-Succinyl-L-ornithine  (cytosol)
   Genes: astB [b1745]

20. Succinylornithine transaminase, EC 2.6.1.81
   2-Oxoglutarate + N2-Succinyl-L-ornithine -> L-Glutamate + N2-Succinyl-L-glutamate 5-semialdehyde  (cytosol)
   Genes: astC [b1748]

21. Succinylglutamic semialdehyde dehydrogenase, EC 1.2.1.71
   H2O + Nicotinamide adenine dinucleotide + N2-Succinyl-L-glutamate 5-semialdehyde -> 2 H+ + Nicotinamide adenine dinucleotide - reduced + N2-Succinyl-L-glutamate  (cytosol)
   Genes: astD [b1746]

22. Succinylglutamate desuccinylase, EC 3.5.1.96
   H2O + N2-Succinyl-L-glutamate -> L-Glutamate + Succinate  (cytosol)
   Genes: astE [b1744]

Genes: puuE, gabT, patD, astC, argD, speB, speD, pepD, pepN, pepB, pepA, adiA, speA, yihU, proA, proB, mtn, putA, proC, astB, astE, astD, speE, sad, gabD